One subsystem of filtered-Reactions.tbl (DriesClose/Validation-PaRMMoSaHN), a genome-scale metabolic model of an organism or community that the file does not name: 3 reactions and 2 genes.

reaction | equation | compartment | EC | gene rule | PMID
Formate:tetrahydrofolate ligase (ADP-forming) | ATP + Formate + Tetrahydrofolate → Phosphate + ADP + 10-Formyltetrahydrofolate | cytosol | 6.3.4.3 | EABAIN_05345 | -
5,10-Methenyltetrahydrofolate 5-hydrolase(decyclizing) | H2O + 5-10-Methenyltetrahydrofolate ⇌ H+ + 10-Formyltetrahydrofolate | cytosol | 3.5.4.9 | EABAIN_04590 | -
5,10-methylenetetrahydrofolate:NADP+ oxidoreductase | NADP + 5-10-Methylenetetrahydrofolate ⇌ NADPH + 5-10-Methenyltetrahydrofolate | cytosol | 1.5.1.5 | EABAIN_04590 | -

Subsystem: formate assimilation into 5,10-methylenetetrahydrofolate